Lipid Metabolism in an organism or community that the file does not name
Subsystem of SRR9206120.asm1 (Gibbons-Lab/2021_microbiome_course_data), a genome-scale metabolic model of an organism or community that the file does not name. It holds 11 reactions and 7 genes.
The model file names no subsystems; reactions are grouped by the subsystem or pathway that their identifiers have in BiGG, VMH, KEGG or MetaCyc, so a group may be only a fragment of its pathway.

1. 3-Methyl-2-oxopentanoate:lipoamide oxidoreductase(decarboxylating and acceptor-2-methylpropanoylating), EC 1.2.4.4
   (S)-3-Methyl-2-oxopentanoate + H+ + Lipoamide => S-(2-Methylbutanoyl)-dihydrolipoamide + CO2  (cytosol)
   Genes: k141_14_30

2. S-2-methylbutanoyl-CoA enzyme N6-dihydrolipoyllysine
   S-(2-Methylbutanoyl)-dihydrolipoamide + CoA <=> 2-Methylbutanoyl-CoA + Dihydrolipoamide  (cytosol)
   Genes: k141_14_29

3. 2-methylpropanoyl-CoA enzyme N6-dihydrolipoyllysine
   Dihydrolipoamide + Isobutyryl-CoA <=> S-(2-Methylpropanoyl)-dihydrolipoamide + CoA + H+  (cytosol)
   Genes: k141_14_29

4. Alkaline phosphatase
   Dihydroxyacetone phosphate + H2O => Dihydroxyacetone + Phosphate  (cytosol)
   Genes: k141_105_44

5. BKDA2
   3-Methyl-2-oxobutanoate + Lipoamide => S-(2-Methylpropanoyl)-dihydrolipoamide + CO2  (cytosol)
   Genes: k141_14_30

6. Glycerate kinase
   ATP + (R)-Glycerate => 3-Phospho-D-glycerate + ADP + H+  (cytosol)
   Genes: k141_63_54

7. Glycerophosphodiester phosphodiesterase (Glycerophosphocholine)
   Sn-Glycero-3-phosphocholine + H2O => Choline + Glycerol 3-phosphate + H+  (extracellular space)
   Genes: k141_108_10 or k141_79_157

8. Glycerophosphodiester phosphodiesterase (Glycerophosphoethanolamine)
   Glycerophosphoglycerol + H2O => Glycerol 3-phosphate + Glycerol + H+  (extracellular space)
   Genes: k141_108_10 or k141_79_157

9. Glycerophosphodiester phosphodiesterase (Glycerophosphoserine)
   Glycerophosphoserine + H2O => Glycerol 3-phosphate + H+ + L-Serine  (extracellular space)
   Genes: k141_108_10 or k141_79_157

10. Glycerophosphodiester phosphodiesterase (Glycerophosphoglycerol)
   Glycerophosphoglycerol [extracellular space] + H2O [cytosol] => Glycerol 3-phosphate [cytosol] + Glycerol [cytosol] + H+ [cytosol]
   Genes: k141_108_10 or k141_79_157

11. NAD diphosphatase, peroxisomal
   H2O + NAD+ <=> AMP + NMN + 2 H+  (cytosol)
   Genes: k141_41_83